Pathway: Metabolic pathways - Bythopirellula goksoeyrii (part 5 of 7)
KEGG pathway bgok01100
Organism: Bythopirellula goksoeyrii (Prokaryotes > Bacteria > Planctomycetota > Bythopirellula)
Derived from the reference map by orthology, which does not show that the pathway is active here.

[Further reactions]
Cobalt-dihydro-precorrin 6 <=> Cobalt-precorrin 7. Cobalt-dihydro-precorrin 6 + S-Adenosyl-L-methionine <=> Cobalt-precorrin 7 + S-Adenosyl-L-homocysteine + CO2 (R07774, EC 2.1.1.196). Catalysed by precorrin-6B C5,15-methyltransferase / cobalt-precorrin-6B C5,C15-methyltransferase: cobL (Pr1d_22750).
Cobalt-precorrin 7 <=> Cobalt-precorrin 8. Cobalt-precorrin 7 + S-Adenosyl-L-methionine <=> Cobalt-precorrin 8 + S-Adenosyl-L-homocysteine (R07775, EC 2.1.1.289). Catalysed by precorrin-6B C5,15-methyltransferase / cobalt-precorrin-6B C5,C15-methyltransferase: cobL.
trans-Anhydromevalonate 5-phosphate <=> Isopentenyl phosphate. trans-Anhydromevalonate 5-phosphate <=> Isopentenyl phosphate + CO2 (R12895, EC 4.1.1.126). Catalysed by flavin prenyltransferase: Pr1d_04160.
L-2-Aminoadipate 6-semialdehyde <=> L-2-Aminoadipate (R13037). Catalysed by L-aminoadipate-semialdehyde dehydrogenase: gabD (Pr1d_13610).
Precorrin 6Y <=> Precorrin 8X. 2 S-Adenosyl-L-methionine + Precorrin 6Y <=> 2 S-Adenosyl-L-homocysteine + Precorrin 8X + CO2 (R05149, EC 2.1.1.132). Catalysed by precorrin-6B C5,15-methyltransferase / cobalt-precorrin-6B C5,C15-methyltransferase: cobL.
Glyoxylate + L-Glutamate <=> 2-Oxoglutarate + Glycine. Glycine + 2-Oxoglutarate <=> Glyoxylate + L-Glutamate (R00372, EC 2.6.1.44). Catalysed by alanine-glyoxylate transaminase / serine-glyoxylate transaminase / serine-pyruvate transaminase: pucG.
Glyoxylate <=> Glycine. L-Alanine + Glyoxylate <=> Pyruvate + Glycine (R00369, EC 2.6.1.44). Catalysed by alanine-glyoxylate transaminase / serine-glyoxylate transaminase / serine-pyruvate transaminase: pucG.
Uridine <=> alpha-D-Ribose 1-phosphate. Uridine + Orthophosphate <=> Uracil + alpha-D-Ribose 1-phosphate (R01876, EC 2.4.2.2). Catalysed by pyrimidine-nucleoside phosphorylase: pdp (Pr1d_19410); purine/pyrimidine-nucleoside phosphorylase: Pr1d_02280.
D-Ribulose 1-phosphate <=> Glycerone phosphate. D-Ribulose 1-phosphate <=> Glycerone phosphate + Glycolaldehyde (R12696, EC 4.1.2.17). Catalysed by L-fuculose-phosphate aldolase: mtnB (Pr1d_25770).
Demethylmenaquinol <=> Menaquinol. Demethylmenaquinol + S-Adenosyl-L-methionine <=> Menaquinol + S-Adenosyl-L-homocysteine (R09736, EC 2.1.1.163). Catalysed by demethylmenaquinone methyltransferase / 2-methoxy-6-polyprenyl-1,4-benzoquinol methylase: ubiE_1 (Pr1d_04150).
4-Hydroxybenzoate + all-trans-Polyprenyl diphosphate <=> 4-Hydroxy-3-polyprenylbenzoate. all-trans-Polyprenyl diphosphate + 4-Hydroxybenzoate <=> 4-Hydroxy-3-polyprenylbenzoate + Diphosphate (R05000, EC 2.5.1.39). Catalysed by 4-hydroxybenzoate polyprenyltransferase: ubiA (Pr1d_04170).
4-Hydroxy-3-polyprenylbenzoate <=> 2-Polyprenylphenol. 2-Polyprenylphenol + CO2 <=> 4-Hydroxy-3-polyprenylbenzoate (R04985, EC 4.1.1.98). Catalysed by 4-hydroxy-3-polyprenylbenzoate decarboxylase: Pr1d_11310; flavin prenyltransferase: Pr1d_04160.
2-Methoxy-6-all-trans-polyprenyl-1,4-benzoquinol <=> 5-Methoxy-2-methyl-3-(all-trans-polyprenyl)benzene-1,4-diol. S-Adenosyl-L-methionine + 2-Methoxy-6-all-trans-polyprenyl-1,4-benzoquinol <=> S-Adenosyl-L-homocysteine + 5-Methoxy-2-methyl-3-(all-trans-polyprenyl)benzene-1,4-diol (R09737, EC 2.1.1.201). Catalysed by demethylmenaquinone methyltransferase / 2-methoxy-6-polyprenyl-1,4-benzoquinol methylase: ubiE_1.
Xylitol <=> D-Xylulose. Xylitol + NAD+ <=> D-Xylulose + NADH + H+ (R01896, EC 1.1.1.9). Catalysed by D-xylulose reductase: Pr1d_12100.
D-Xylulose <=> D-Xylulose 5-phosphate. ATP + D-Xylulose <=> ADP + D-Xylulose 5-phosphate (R01639, EC 2.7.1.17). Catalysed by xylulokinase: xylB (Pr1d_23020).
N-Succinyl-2-L-amino-6-oxoheptanedioate <=> N-Succinyl-LL-2,6-diaminoheptanedioate. N-Succinyl-LL-2,6-diaminoheptanedioate + 2-Oxoglutarate <=> N-Succinyl-2-L-amino-6-oxoheptanedioate + L-Glutamate (R04475, EC 2.6.1.17). Catalysed by acetylornithine/N-succinyldiaminopimelate aminotransferase: argD.
Cob(II)yrinate a,c diamide <=> Adenosyl cobyrinate a,c diamide. 2 ATP + 2 Cob(II)yrinate a,c diamide + [Reduced NADPH---hemoprotein reductase] <=> 2 Triphosphate + 2 Adenosyl cobyrinate a,c diamide + [Oxidized NADPH---hemoprotein reductase] (R12184, EC 2.5.1.17). Catalysed by cob(I)alamin adenosyltransferase: yvqK (Pr1d_46380).
trans-Cinnamate <=> cis-3-(3-Carboxyethenyl)-3,5-cyclohexadiene-1,2-diol. trans-Cinnamate + Oxygen + NADH + H+ <=> cis-3-(3-Carboxyethenyl)-3,5-cyclohexadiene-1,2-diol + NAD+ (R06783, EC 1.14.12.19). Catalysed by 3-phenylpropionate/trans-cinnamate dioxygenase ferredoxin component: ndoA (Pr1d_28540).
Phenylacetic acid <=> Phenylacetyl-CoA. ATP + Phenylacetic acid + CoA <=> AMP + Diphosphate + Phenylacetyl-CoA (R02539, EC 6.2.1.30). Catalysed by phenylacetate-CoA ligase: Pr1d_44910.
5-Carboxy-2-pentenoyl-CoA <=> (3S)-3-Hydroxyadipyl-CoA. 5-Carboxy-2-pentenoyl-CoA + H2O <=> (3S)-3-Hydroxyadipyl-CoA (R06942, EC 4.2.1.17). Catalysed by 3-hydroxyacyl-CoA dehydrogenase / enoyl-CoA hydratase / 3-hydroxybutyryl-CoA epimerase / enoyl-CoA isomerase: fadB.
(3S)-3-Hydroxyadipyl-CoA <=> 3-Oxoadipyl-CoA. (3S)-3-Hydroxyadipyl-CoA + NAD+ <=> 3-Oxoadipyl-CoA + NADH + H+ (R06941, EC 1.1.1.35). Catalysed by 3-hydroxyacyl-CoA dehydrogenase / enoyl-CoA hydratase / 3-hydroxybutyryl-CoA epimerase / enoyl-CoA isomerase: fadB.
3-Oxoadipyl-CoA <=> Succinyl-CoA. Succinyl-CoA + Acetyl-CoA <=> CoA + 3-Oxoadipyl-CoA (R00829, EC 2.3.1.16). Catalysed by acetyl-CoA acyltransferase: fadA.
L-Leucine <=> 4-Methyl-2-oxopentanoate. L-Leucine + 2-Oxoglutarate <=> 4-Methyl-2-oxopentanoate + L-Glutamate (R01090, EC 2.6.1.42). Catalysed by branched-chain amino acid aminotransferase: ilvE_2.
3-Methylglutaconyl-CoA <=> (S)-3-Hydroxy-3-methylglutaryl-CoA. (S)-3-Hydroxy-3-methylglutaryl-CoA <=> 3-Methylglutaconyl-CoA + H2O (R02085, EC 4.2.1.18). Catalysed by methylglutaconyl-CoA hydratase: paaF_1 (Pr1d_22090).
GDP-mannose <=> GDP-L-galactose (R00889, EC 5.1.3.18). Catalysed by GDP-D-mannose 3', 5'-epimerase: fcl_1 (Pr1d_19730).
L-Galactose <=> L-Galactono-1,4-lactone. L-Galactose + NAD+ <=> L-Galactono-1,4-lactone + NADH + H+ (R07675, EC 1.1.1.122). Catalysed by D-threo-aldose 1-dehydrogenase: pld1 (Pr1d_40220).
CO2 <=> Formylmethanofuran. Formylmethanofuran + 2 Oxidized ferredoxin + H2O <=> Methanofuran + 2 Reduced ferredoxin + CO2 + 2 H+ (R03015, EC 1.2.7.12). Catalysed by formylmethanofuran dehydrogenase subunit A: fhcA (Pr1d_43030); formylmethanofuran dehydrogenase subunit B: fhcB (Pr1d_04210); formylmethanofuran dehydrogenase subunit C: fhcC (Pr1d_04200).
Formylmethanofuran <=> 5-Formyl-5,6,7,8-tetrahydromethanopterin. Formylmethanofuran + 5,6,7,8-Tetrahydromethanopterin <=> Methanofuran + 5-Formyl-5,6,7,8-tetrahydromethanopterin (R03390, EC 2.3.1.101). Catalysed by formylmethanofuran--tetrahydromethanopterin N-formyltransferase: fhcD (Pr1d_11660).
5-Formyl-5,6,7,8-tetrahydromethanopterin <=> 5,10-Methenyltetrahydromethanopterin. 5,10-Methenyltetrahydromethanopterin + H2O <=> 5-Formyl-5,6,7,8-tetrahydromethanopterin + H+ (R03464, EC 3.5.4.27). Catalysed by methenyltetrahydromethanopterin cyclohydrolase: mch (Pr1d_22320).
Anthraniloyl-CoA <=> 2-Methylquinolin-4-ol. Anthraniloyl-CoA + 2 Malonyl-CoA <=> 2-Methylquinolin-4-ol + 3 CO2 + 3 CoA (R12049, EC 2.3.1.-). Catalysed by acyl carrier protein: acpP_1 (Pr1d_22990), acpP_2 (Pr1d_44010), acpP_3 (Pr1d_52730).
Indoleglycerol phosphate <=> Indole. Indoleglycerol phosphate <=> Indole + D-Glyceraldehyde 3-phosphate (R02340, EC 4.2.1.20). Catalysed by tryptophan synthase alpha chain: trpA; tryptophan synthase beta chain: trpB.
Nitric oxide <=> Nitrous oxide. 2 Nitric oxide + 2 Ferrocytochrome c + 2 H+ <=> Nitrous oxide + 2 Ferricytochrome c + H2O (R00294, EC 1.7.2.5). Catalysed by nitric oxide reductase subunit B: norB (Pr1d_24810).
Acetate <=> Acetyl-CoA. ATP + Acetate + CoA <=> AMP + Diphosphate + Acetyl-CoA (R00235, EC 6.2.1.1). Catalysed by acetyl-CoA synthetase: acsA (Pr1d_15050).
L-Gulonate <=> L-Gulono-1,4-lactone. L-Gulono-1,4-lactone + H2O <=> L-Gulonate (R02933, EC 3.1.1.17). Catalysed by gluconolactonase: gnl (Pr1d_29480).
5,10-Methylenetetrahydrofolate <=> 5-Methyltetrahydrofolate. 5-Methyltetrahydrofolate + NAD+ <=> 5,10-Methylenetetrahydrofolate + NADH + H+ (R07168, EC 1.5.1.54). Catalysed by methylenetetrahydrofolate reductase (NADH): metF (Pr1d_44640).
2-Oxo-3-hydroxy-4-phosphobutanoate <=> O-Phospho-4-hydroxy-L-threonine. O-Phospho-4-hydroxy-L-threonine + 2-Oxoglutarate <=> 2-Oxo-3-hydroxy-4-phosphobutanoate + L-Glutamate (R05085, EC 2.6.1.52). Catalysed by phosphoserine aminotransferase: serC.
3-Amino-2-oxopropyl phosphate <=> Pyridoxine phosphate. 3-Amino-2-oxopropyl phosphate + 1-Deoxy-D-xylulose 5-phosphate <=> Pyridoxine phosphate + Orthophosphate + 2 H2O (R05838, EC 2.6.99.2). Catalysed by pyridoxine 5-phosphate synthase: pdxJ (Pr1d_28050).
Thiamin monophosphate <=> Thiamine. Thiamin monophosphate + H2O <=> Thiamine + Orthophosphate (R02135, EC 3.1.3.1, 3.1.3.100). Catalysed by alkaline phosphatase: phoB_2; ribosome biogenesis GTPase / thiamine phosphate phosphatase: rsgA_1 (Pr1d_24780), rsgA_2 (Pr1d_27730).
2-trans,6-trans-Farnesal <=> Farnesoic acid. 2-trans,6-trans-Farnesal + NAD+ + H2O <=> Farnesoic acid + NADH + H+ (R08146, EC 1.2.1.3). Catalysed by aldehyde dehydrogenase (NAD+): aldA (Pr1d_07180), betB (Pr1d_26660).
Starch <=> Maltodextrin. Starch + n H2O <=> (n+1) Maltodextrin (R11261, EC 3.2.1.68). Catalysed by isoamylase: glgX (Pr1d_22810).
7,8-Dihydroneopterin 3'-triphosphate <=> 6-Pyruvoyltetrahydropterin. 7,8-Dihydroneopterin 3'-triphosphate <=> 6-Pyruvoyltetrahydropterin + Triphosphate (R04286, EC 4.2.3.12). Catalysed by 6-pyruvoyltetrahydropterin/6-carboxytetrahydropterin synthase: Pr1d_16730, queD, Pr1d_49400.
UDP-N-acetyl-3-(1-carboxyvinyl)-D-glucosamine <=> UDP-N-acetylmuramate. UDP-N-acetylmuramate + NAD+ <=> UDP-N-acetyl-3-(1-carboxyvinyl)-D-glucosamine + NADH + H+ (R03191, EC 1.3.1.98). Catalysed by UDP-N-acetylmuramate dehydrogenase: murB (Pr1d_26540).
UDP-N-acetyl-3-(1-carboxyvinyl)-D-glucosamine <=> UDP-N-acetylmuramate. UDP-N-acetylmuramate + NADP+ <=> UDP-N-acetyl-3-(1-carboxyvinyl)-D-glucosamine + NADPH + H+ (R03192, EC 1.3.1.98). Catalysed by UDP-N-acetylmuramate dehydrogenase: murB.
(2R)-O-Phospho-3-sulfolactate <=> (2R)-3-Sulfolactate. (2R)-O-Phospho-3-sulfolactate + H2O <=> (2R)-3-Sulfolactate + Orthophosphate (R05789, EC 3.1.3.71). Catalysed by 2-phosphosulfolactate phosphatase: comB (Pr1d_04140).
(2R)-3-Sulfolactate <=> 3-Sulfopyruvate. (2R)-3-Sulfolactate + NAD+ <=> 3-Sulfopyruvate + NADH + H+ (R07136, EC 1.1.1.37). Catalysed by malate dehydrogenase: mdh.
L-Tyrosine <=> 3-(4-Hydroxyphenyl)pyruvate. L-Tyrosine + 2-Oxoglutarate <=> 3-(4-Hydroxyphenyl)pyruvate + L-Glutamate (R00734, EC 2.6.1.57, 2.6.1.9). Catalysed by histidinol-phosphate aminotransferase: hisC; aromatic-amino-acid transaminase: aspC_1.
Propanoyl-CoA <=> Propenoyl-CoA. Electron-transferring flavoprotein + Propanoyl-CoA <=> Reduced electron-transferring flavoprotein + Propenoyl-CoA (R04432, EC 1.3.8.1). Catalysed by butyryl-CoA dehydrogenase: mmgC.
3-Oxopropanoate <=> Acetyl-CoA. 3-Oxopropanoate + CoA + NAD+ <=> Acetyl-CoA + CO2 + NADH + H+ (R00705, EC 1.2.1.18, 1.2.1.27). Catalysed by malonate-semialdehyde dehydrogenase (acetylating) / methylmalonate-semialdehyde dehydrogenase: mmsA (Pr1d_23710).
3-Oxopropanoate <=> Acetyl-CoA. 3-Oxopropanoate + CoA + NADP+ <=> Acetyl-CoA + CO2 + NADPH + H+ (R00706, EC 1.2.1.18). Catalysed by malonate-semialdehyde dehydrogenase (acetylating) / methylmalonate-semialdehyde dehydrogenase: mmsA.
L-Ribulose 5-phosphate <=> D-Xylulose 5-phosphate (R05850, EC 5.1.3.4). Catalysed by L-ribulose-5-phosphate 4-epimerase: sgbE (Pr1d_40170).
D-Galacturonate <=> D-Tagaturonate (R01983, EC 5.3.1.12). Catalysed by glucuronate isomerase: uxaC.
3-Aminopropanal <=> beta-Alanine. 3-Aminopropanal + NAD+ + H2O <=> beta-Alanine + NADH + H+ (R00904, EC 1.2.1.3). Catalysed by aldehyde dehydrogenase (NAD+): aldA, betB.
8-Amino-7-(carboxyamino)nonanoate <=> Dethiobiotin. 8-Amino-7-(carboxyamino)nonanoate + ATP <=> Dethiobiotin + ADP + Orthophosphate (R12934, EC 6.3.3.3). Catalysed by dethiobiotin synthetase: bioD1.
dTDP-glucose <=> dTDP-4-oxo-6-deoxy-D-glucose. dTDP-glucose <=> dTDP-4-oxo-6-deoxy-D-glucose + H2O (R06513, EC 4.2.1.46). Catalysed by dTDP-glucose 4,6-dehydratase: rfbB (Pr1d_08770).
D-Glucose 1-phosphate <=> CDP-glucose. CTP + D-Glucose 1-phosphate <=> Diphosphate + CDP-glucose (R00956, EC 2.7.7.33). Catalysed by glucose-1-phosphate cytidylyltransferase: rfbF (Pr1d_21110).
L-Glutamate + L-Cysteine <=> gamma-L-Glutamyl-L-cysteine. ATP + L-Glutamate + L-Cysteine <=> ADP + Orthophosphate + gamma-L-Glutamyl-L-cysteine (R00894, EC 6.3.2.2). Catalysed by glutamate---cysteine ligase / carboxylate-amine ligase: ybdK (Pr1d_14270).
L-Histidine <=> Hercynine. L-Histidine + 3 S-Adenosyl-L-methionine + H+ <=> Hercynine + 3 S-Adenosyl-L-homocysteine (R01169, EC 2.1.1.44). Catalysed by L-histidine Nalpha-methyltransferase: egtD (Pr1d_38600).
UDP-N-acetyl-2-amino-2-deoxy-D-glucuronate <=> UDP-2-acetamido-2-deoxy-alpha-D-ribo-hex-3-uluronate. UDP-N-acetyl-2-amino-2-deoxy-D-glucuronate + NAD+ <=> UDP-2-acetamido-2-deoxy-alpha-D-ribo-hex-3-uluronate + NADH + H+ (R10140, EC 1.1.1.335). Catalysed by UDP-N-acetyl-2-amino-2-deoxyglucuronate dehydrogenase: gfo_4 (Pr1d_26600).
Decaprenol phosphate + UDP-N-acetyl-D-glucosamine <=> GlcNAc-pyrophosphoryldecaprenol. UDP-N-acetyl-D-glucosamine + Decaprenol phosphate <=> UMP + GlcNAc-pyrophosphoryldecaprenol (R12075, EC 2.7.8.35). Catalysed by UDP-GlcNAc:undecaprenyl-phosphate/decaprenyl-phosphate GlcNAc-1-phosphate transferase: Pr1d_19940.
N-Acetyl-alpha-D-galactosamine 1-phosphate <=> UDP-N-acetyl-D-galactosamine. UTP + N-Acetyl-alpha-D-galactosamine 1-phosphate <=> Diphosphate + UDP-N-acetyl-D-galactosamine (R10183, EC 2.7.7.83). Catalysed by UDP-N-acetylglucosamine/UDP-N-acetylgalactosamine diphosphorylase: Pr1d_43800.
1D-myo-Inositol 3-phosphate <=> myo-Inositol. 1D-myo-Inositol 3-phosphate + H2O <=> myo-Inositol + Orthophosphate (R01187, EC 3.1.3.25). Catalysed by myo-inositol-1(or 4)-monophosphatase: suhB_1 (Pr1d_14030).
N4-Acetylaminobutanal <=> 4-Acetamidobutanoate. N4-Acetylaminobutanal + NAD+ + H2O <=> 4-Acetamidobutanoate + NADH + H+ (R05050, EC 1.2.1.3). Catalysed by aldehyde dehydrogenase (NAD+): aldA, betB.
1-Acyl-sn-glycerol 3-phosphate <=> Phosphatidate. Phosphatidate + CoA <=> 1-Acyl-sn-glycerol 3-phosphate + Acyl-CoA (R02241, EC 2.3.1.51). Catalysed by 1-acyl-sn-glycerol-3-phosphate acyltransferase: plsC_2 (Pr1d_08130).
dTDP-4-dehydro-beta-L-rhamnose <=> dTDP-L-rhamnose. dTDP-L-rhamnose + NADP+ <=> dTDP-4-dehydro-beta-L-rhamnose + NADPH + H+ (R02777, EC 1.1.1.133). Catalysed by dTDP-4-dehydrorhamnose reductase: rmlD (Pr1d_18160).
2,5-Dioxopentanoate <=> 2-Oxoglutarate. 2,5-Dioxopentanoate + NADP+ + H2O <=> 2-Oxoglutarate + NADPH + H+ (R00264, EC 1.2.1.26, 1.2.1.3). Catalysed by aldehyde dehydrogenase (NAD+): aldA, betB; 2,5-dioxopentanoate dehydrogenase: aldH (Pr1d_14120).
(S)-1-Pyrroline-5-carboxylate <=> L-Proline. L-Proline + NAD+ <=> (S)-1-Pyrroline-5-carboxylate + NADH + H+ (R01248, EC 1.5.1.2). Catalysed by pyrroline-5-carboxylate reductase: proC.
4-Amino-5-hydroxymethyl-2-methylpyrimidine diphosphate + 4-Methyl-5-(2-phosphooxyethyl)thiazole <=> Thiamin monophosphate. 4-Amino-5-hydroxymethyl-2-methylpyrimidine diphosphate + 4-Methyl-5-(2-phosphooxyethyl)thiazole <=> Diphosphate + Thiamin monophosphate (R03223, EC 2.5.1.3). Catalysed by thiamine-phosphate pyrophosphorylase: thiE.
1,6-Anhydro-N-acetyl-beta-muramate <=> N-Acetylmuramic acid 6-phosphate. ATP + 1,6-Anhydro-N-acetyl-beta-muramate + H2O <=> ADP + N-Acetylmuramic acid 6-phosphate (R12755, EC 2.7.1.170). Catalysed by anhydro-N-acetylmuramic acid kinase: anmK_1 (Pr1d_01640), anmK_2 (Pr1d_45070), anmK_3 (Pr1d_45130).
4-Aminobutanoate <=> Succinate semialdehyde. 4-Aminobutanoate + 2-Oxoglutarate <=> Succinate semialdehyde + L-Glutamate (R01648, EC 2.6.1.19). Catalysed by 4-aminobutyrate aminotransferase: davT (Pr1d_07040), dgdA (Pr1d_23670).
Prephenate <=> L-Arogenate. Oxaloacetate + L-Arogenate <=> L-Aspartate + Prephenate (R01731, EC 2.6.1.57). Catalysed by aromatic-amino-acid transaminase: aspC_1.
alpha-D-Glucose 6-phosphate <=> D-Glucose 1-phosphate. D-Glucose 1-phosphate <=> alpha-D-Glucose 6-phosphate (R00959, EC 5.4.2.2). Catalysed by phosphoglucomutase: pgcA.
L-Arogenate <=> L-Phenylalanine. L-Arogenate <=> L-Phenylalanine + H2O + CO2 (R00691, EC 4.2.1.51). Catalysed by chorismate mutase / prephenate dehydratase: pheA.
Nitrite <=> Ammonia. Ammonia + 2 H2O + 6 Ferricytochrome c <=> Nitrite + 6 Ferrocytochrome c + 6 H+ (R05712, EC 1.7.2.2). Catalysed by nitrite reductase (cytochrome c-552): nrfA (Pr1d_49170); cytochrome c nitrite reductase small subunit: nrfH (Pr1d_49180).
GDP-4-dehydro-6-deoxy-D-mannose <=> GDP-L-fucose. GDP-L-fucose + NADP+ <=> GDP-4-dehydro-6-deoxy-D-mannose + NADPH + H+ (R05692, EC 1.1.1.271). Catalysed by GDP-L-fucose synthase: fcl_1, fcl_2 (Pr1d_51980).
UDP-N-acetyl-alpha-D-glucosamine <=> UDP-N-acetyl-D-mannosamine (R00420, EC 5.1.3.14). Catalysed by UDP-N-acetylglucosamine 2-epimerase (non-hydrolysing): wbpI (Pr1d_33330).
Hexadecanoic acid <=> Palmitoyl-CoA. ATP + Hexadecanoic acid + CoA <=> AMP + Palmitoyl-CoA + Diphosphate (R01280, EC 6.2.1.3). Catalysed by long-chain-fatty-acid---CoA ligase: Pr1d_11140, lcfB_2 (Pr1d_23850).
Ubiquinone + NADH + H+ => Ubiquinol + NAD+. Ubiquinone + NADH + H+ + 4 H+ <=> Ubiquinol + NAD+ + 4 H+ (R11945, EC 7.1.1.2). Catalysed by NADH-quinone oxidoreductase subunit A: ndhC (Pr1d_22680); NADH-quinone oxidoreductase subunit B: nqo6 (Pr1d_28590); NADH-quinone oxidoreductase subunit C: nqo5 (Pr1d_22670); NADH-quinone oxidoreductase subunit D: ndhH (Pr1d_22660); NADH-quinone oxidoreductase subunit H: nuoH (Pr1d_21690); NADH-quinone oxidoreductase subunit I: ndhI (Pr1d_22690); NADH-quinone oxidoreductase subunit J: nuoJ (Pr1d_21700); NADH-quinone oxidoreductase subunit K: nuoK (Pr1d_21710); NADH-quinone oxidoreductase subunit L: nuoL_1 (Pr1d_21720); NADH-quinone oxidoreductase subunit M: nuoM (Pr1d_21730), ndhD1 (Pr1d_42360); NADH-quinone oxidoreductase subunit N: nuoN (Pr1d_21740).
D-Ribose 5-phosphate <=> 5-Phospho-alpha-D-ribose 1-diphosphate. ATP + D-Ribose 5-phosphate <=> AMP + 5-Phospho-alpha-D-ribose 1-diphosphate (R01049, EC 2.7.6.1). Catalysed by ribose-phosphate pyrophosphokinase: prs (Pr1d_15440).
Plastoquinol + Oxidized plastocyanin => Plastoquinone + Reduced plastocyanin. Plastoquinol + 2 Oxidized plastocyanin + 2 H+ <=> Plastoquinone + 2 Reduced plastocyanin + 4 H+ (R03817, EC 7.1.1.6). Catalysed by cytochrome b6-f complex iron-sulfur subunit: petC_1 (Pr1d_04100).
2-Oxoadipate <=> Glutaryl-CoA. 2-Oxoadipate + CoA + NAD+ <=> Glutaryl-CoA + CO2 + NADH + H+ (R01933, EC 1.2.1.-). Catalysed by dihydrolipoyl dehydrogenase: lpdA.
Malonyl-[acyl-carrier protein] + Hexadecanoyl-[acp] <=> 3-Oxostearoyl-[acp]. Hexadecanoyl-[acp] + Malonyl-[acyl-carrier protein] <=> 3-Oxostearoyl-[acp] + Acyl-carrier protein + CO2 (R07762, EC 2.3.1.179). Catalysed by 3-oxoacyl-[acyl-carrier-protein] synthase II: fabF_1, fabF_2, fabF_3, fabF_4, fabF_5.
3-Oxostearoyl-[acp] <=> (3R)-3-Hydroxyoctadecanoyl-[acyl-carrier protein]. 3-Oxostearoyl-[acp] + NADPH + H+ <=> (3R)-3-Hydroxyoctadecanoyl-[acyl-carrier protein] + NADP+ (R07763, EC 1.1.1.100). Catalysed by 3-oxoacyl-[acyl-carrier protein] reductase: fabG_2, fabG_5, ycdF, fabG_7, gdh.
(3R)-3-Hydroxyoctadecanoyl-[acyl-carrier protein] <=> (2E)-Octadecenoyl-[acp]. (3R)-3-Hydroxyoctadecanoyl-[acyl-carrier protein] <=> (2E)-Octadecenoyl-[acp] + H2O (R07764, EC 2.3.1.-, 4.2.1.-). Catalysed by 3-hydroxyacyl-[acyl-carrier-protein] dehydratase: fabZ_1, fabZ_2, fabZ_3, fabZ_4.
(2E)-Octadecenoyl-[acp] <=> Octadecanoyl-[acyl-carrier protein]. (2E)-Octadecenoyl-[acp] + NADH + H+ <=> Octadecanoyl-[acyl-carrier protein] + NAD+ (R07765, EC 1.3.1.9). Catalysed by enoyl-[acyl-carrier protein] reductase I: fabI_1, fabI_2.
Octanoic acid <=> [Lipoyl-carrier protein E2]-N6-octanoyl-L-lysine. ATP + Octanoic acid + Lipoyl-carrier protein E2 <=> [Lipoyl-carrier protein E2]-N6-octanoyl-L-lysine + AMP + Diphosphate (R12429, EC 6.3.1.20). Catalysed by lipoate---protein ligase: lplA (Pr1d_05390).
Retinol <=> Retinal. Retinol + NAD+ <=> Retinal + NADH + H+ (R02124, EC 1.1.1.1). Catalysed by alcohol dehydrogenase: Pr1d_16480; alcohol dehydrogenase, propanol-preferring: adhT (Pr1d_29140).
CoA <=> Acyl-carrier protein. CoA + Apo-[acyl-carrier protein] <=> Adenosine 3',5'-bisphosphate + Acyl-carrier protein (R01625, EC 2.7.8.7, 2.7.8.-). Catalysed by holo-[acyl-carrier protein] synthase: acpS (Pr1d_19350); 4'-phosphopantetheinyl transferase: Pr1d_23800.
(S)-3-Hydroxybutanoyl-CoA <=> (R)-3-Hydroxybutanoyl-CoA (R03276, EC 5.1.2.3). Catalysed by 3-hydroxyacyl-CoA dehydrogenase / enoyl-CoA hydratase / 3-hydroxybutyryl-CoA epimerase / enoyl-CoA isomerase: fadB.
(R)-3-Hydroxybutanoyl-CoA <=> Poly-beta-hydroxybutyrate. n (R)-3-Hydroxybutanoyl-CoA <=> Poly-beta-hydroxybutyrate + n CoA (R04254, EC 2.3.1.304). Catalysed by poly[(R)-3-hydroxyalkanoate] polymerase subunit PhaC: phbC (Pr1d_10770).
3-Oxopropanoate <=> beta-Alanine. beta-Alanine + 2-Oxoglutarate <=> 3-Oxopropanoate + L-Glutamate (R00908, EC 2.6.1.19). Catalysed by 4-aminobutyrate aminotransferase: davT, dgdA.
Propanoyl-CoA <=> Propanoyl phosphate. Propanoyl-CoA + Orthophosphate <=> Propanoyl phosphate + CoA (R00921, EC 2.3.1.8). Catalysed by phosphate acetyltransferase: pta_1, pta_2.
Propanoyl-CoA <=> 2-Methylacetoacetyl-CoA. Propanoyl-CoA + Acetyl-CoA <=> CoA + 2-Methylacetoacetyl-CoA (R00927, EC 2.3.1.16). Catalysed by acetyl-CoA acyltransferase: fadA.
Propanoyl-CoA <=> Succinyl-CoA. Propanoyl-CoA + Succinate <=> Succinyl-CoA + Propanoate (R11773, EC 2.8.3.27). Catalysed by propionyl-CoA:succinyl-CoA transferase: scpC (Pr1d_10740).
2,5-Dichloro-4-oxohex-2-enedioate <=> 2,5-Dichloro-carboxymethylenebut-2-en-4-olide. 2,5-Dichloro-carboxymethylenebut-2-en-4-olide + H2O <=> 2,5-Dichloro-4-oxohex-2-enedioate (R06835, EC 3.1.1.45). Catalysed by carboxymethylenebutenolidase: clcD_2 (Pr1d_38200).
L-Glutamate <=> L-Glutamine. L-Glutamine + H2O <=> L-Glutamate + Ammonia (R00256, EC 3.5.1.2, 6.3.5.5). Catalysed by glutaminase: glsA1 (Pr1d_27260); carbamoyl-phosphate synthase large subunit: carB; carbamoyl-phosphate synthase small subunit: carA; phosphoribosylformylglycinamidine synthase subunit PurQ / glutaminase: purQ.
2-Oxoglutarate <=> L-Glutamate. 2 L-Glutamate + NADP+ <=> L-Glutamine + 2-Oxoglutarate + NADPH + H+ (R00114, EC 1.4.1.13). Catalysed by glutamate synthase (NADPH) large chain: gltB_3; glutamate synthase (NADPH) small chain: gltB_2.
L-Glutamate <=> (S)-1-Pyrroline-5-carboxylate. (S)-1-Pyrroline-5-carboxylate + NAD+ + 2 H2O <=> L-Glutamate + NADH + H+ (R00707, EC 1.2.1.88). Catalysed by RHH-type transcriptional regulator, proline utilization regulon repressor / proline dehydrogenase / delta 1-pyrroline-5-carboxylate dehydrogenase: rocA1.
2-Oxoglutarate <=> L-Glutamate. L-Glutamate + NAD+ + H2O <=> 2-Oxoglutarate + Ammonia + NADH + H+ (R00243, EC 1.4.1.3). Catalysed by glutamate dehydrogenase (NAD(P)+): gdhA_1.
L-erythro-4-Hydroxyglutamate <=> L-1-Pyrroline-3-hydroxy-5-carboxylate. L-1-Pyrroline-3-hydroxy-5-carboxylate + NAD+ + 2 H2O <=> L-erythro-4-Hydroxyglutamate + NADH + H+ (R04444, EC 1.2.1.88). Catalysed by RHH-type transcriptional regulator, proline utilization regulon repressor / proline dehydrogenase / delta 1-pyrroline-5-carboxylate dehydrogenase: rocA1.
L-erythro-4-Hydroxyglutamate <=> L-1-Pyrroline-3-hydroxy-5-carboxylate. L-1-Pyrroline-3-hydroxy-5-carboxylate + NADP+ + 2 H2O <=> L-erythro-4-Hydroxyglutamate + NADPH + H+ (R04445, EC 1.2.1.88). Catalysed by RHH-type transcriptional regulator, proline utilization regulon repressor / proline dehydrogenase / delta 1-pyrroline-5-carboxylate dehydrogenase: rocA1.
L-erythro-4-Hydroxyglutamate <=> L-4-Hydroxyglutamate semialdehyde. L-erythro-4-Hydroxyglutamate + NADH + H+ <=> L-4-Hydroxyglutamate semialdehyde + NAD+ + H2O (R05051, EC 1.2.1.88). Catalysed by RHH-type transcriptional regulator, proline utilization regulon repressor / proline dehydrogenase / delta 1-pyrroline-5-carboxylate dehydrogenase: rocA1.
(4R)-4-Hydroxy-2-oxoglutarate <=> L-erythro-4-Hydroxyglutamate. D-Aspartate + (4R)-4-Hydroxy-2-oxoglutarate <=> Oxaloacetate + L-erythro-4-Hydroxyglutamate (R05053, EC 2.6.1.21). Catalysed by D-alanine transaminase: ilvE_1 (Pr1d_17610).
L-Serine + Glyoxylate <=> Glycine + Hydroxypyruvate. L-Serine + Pyruvate <=> Hydroxypyruvate + L-Alanine (R00585, EC 2.6.1.51). Catalysed by alanine-glyoxylate transaminase / serine-glyoxylate transaminase / serine-pyruvate transaminase: pucG.
Glycine <=> L-2-Amino-3-oxobutanoic acid. Acetyl-CoA + Glycine <=> CoA + L-2-Amino-3-oxobutanoic acid (R00371, EC 2.3.1.29). Catalysed by glycine C-acetyltransferase: kbl_1 (Pr1d_11960), Pr1d_12010, kbl_2 (Pr1d_36020), bioF (Pr1d_50980).
Glycine <=> L-Threonine. L-Threonine <=> Glycine + Acetaldehyde (R00751, EC 4.1.2.48). Catalysed by threonine aldolase: ltaA_1 (Pr1d_04300), ltaA_2 (Pr1d_24360).
L-Threonine <=> L-2-Amino-3-oxobutanoic acid. L-Threonine + NAD+ <=> L-2-Amino-3-oxobutanoic acid + NADH + H+ (R01465, EC 1.1.1.103). Catalysed by threonine 3-dehydrogenase: tdh_1 (Pr1d_11970), tdh_2 (Pr1d_36030).
Ammonia <=> Carbamoyl phosphate. ATP + Ammonia + HCO3- <=> ADP + Carbamoyl phosphate + H2O (R00150, EC 2.7.2.2). Catalysed by carbamate kinase: arcC1 (Pr1d_45960).
Acetate <=> Acetyl adenylate. ATP + Acetate <=> Diphosphate + Acetyl adenylate (R00316, EC 6.2.1.1). Catalysed by acetyl-CoA synthetase: acsA.
Acetyl adenylate <=> Acetyl-CoA. Acetyl adenylate + CoA <=> AMP + Acetyl-CoA (R00236, EC 6.2.1.1). Catalysed by acetyl-CoA synthetase: acsA.
Acetaldehyde <=> Acetate. Acetaldehyde + NAD+ + H2O <=> Acetate + NADH + H+ (R00710, EC 1.2.1.3). Catalysed by aldehyde dehydrogenase (NAD+): aldA, betB.
alpha-D-Ribose 1,2-cyclic phosphate 5-phosphate <=> D-Ribose 1,5-bisphosphate. alpha-D-Ribose 1,2-cyclic phosphate 5-phosphate + H2O <=> D-Ribose 1,5-bisphosphate (R10205, EC 3.1.4.55). Catalysed by phosphoribosyl 1,2-cyclic phosphate phosphodiesterase: phnP (Pr1d_39390).
Acetyl phosphate <=> Acetate. Acetyl phosphate + H2O <=> Acetate + Orthophosphate (R00317, EC 3.6.1.7). Catalysed by acylphosphatase: yccX (Pr1d_23640).
Pyruvate <=> (R)-Lactate. (R)-Lactate + NAD+ <=> Pyruvate + NADH + H+ (R00704, EC 1.1.1.28). Catalysed by D-lactate dehydrogenase: ldhA (Pr1d_36450).
Pyruvate <=> D-Alanine. D-Alanine + 2-Oxoglutarate <=> Pyruvate + D-Glutamate (R01148, EC 2.6.1.21). Catalysed by D-alanine transaminase: ilvE_1.
Pyruvate <=> D-Alanine. D-Amino acid + Pyruvate <=> 2-Oxo acid + D-Alanine (R01344, EC 2.6.1.21). Catalysed by D-alanine transaminase: ilvE_1.
L-Cysteine + [Enzyme]-cysteine <=> [Enzyme]-S-sulfanylcysteine. [Enzyme]-cysteine + L-Cysteine <=> [Enzyme]-S-sulfanylcysteine + L-Alanine (R07460, EC 2.8.1.7). Catalysed by cysteine desulfurase: iscS_1 (Pr1d_18760), iscS_2 (Pr1d_53950).
Phosphoenolpyruvate <=> Pyruvate. Nucleoside triphosphate + Pyruvate <=> NDP + Phosphoenolpyruvate (R02320, EC 2.7.1.40). Catalysed by pyruvate kinase: pyk_1, pyk_2.
Oxaloacetate <=> L-Aspartate. L-Aspartate + H2O + Oxygen <=> Oxaloacetate + Ammonia + Hydrogen peroxide (R00357, EC 1.4.3.16). Catalysed by L-aspartate oxidase: nadB.
Oxaloacetate <=> Pyruvate. Oxaloacetate + 2 Sodium cation <=> Pyruvate + CO2 + 2 Sodium cation (R12212, EC 7.2.4.2). Catalysed by carboxybiotin decarboxylase: gcdB (Pr1d_10570).
Glyoxylate <=> Glycolate. Glycolate + NAD+ <=> Glyoxylate + NADH + H+ (R00717, EC 1.1.1.29). Catalysed by glycerate dehydrogenase: Pr1d_04250.
2-Oxoglutarate <=> Succinyl-CoA. 2-Oxoglutarate + CoA + NAD+ <=> Succinyl-CoA + CO2 + NADH + H+ (R08549, EC 1.2.1.105). Catalysed by dihydrolipoyl dehydrogenase: lpdA.
D-Glutamate <=> D-Glutamine. D-Glutamine + H2O <=> D-Glutamate + Ammonia (R01579, EC 3.5.1.2). Catalysed by glutaminase: glsA1; phosphoribosylformylglycinamidine synthase subunit PurQ / glutaminase: purQ.
Succinate semialdehyde <=> 2,4-Dihydroxyhept-2-enedioate. Succinate semialdehyde + Pyruvate <=> 2,4-Dihydroxyhept-2-enedioate (R01647, EC 4.1.2.52). Catalysed by 4-hydroxy-2-oxoheptanedioate aldolase: Pr1d_04400, hpcH (Pr1d_06970).
2-Methylpropanoyl-CoA <=> 2-Methylprop-2-enoyl-CoA. 2-Methylpropanoyl-CoA + Acceptor <=> 2-Methylprop-2-enoyl-CoA + Reduced acceptor (R02661, EC 1.3.8.1). Catalysed by butyryl-CoA dehydrogenase: mmgC.
2-Methylprop-2-enoyl-CoA <=> (S)-3-Hydroxyisobutyryl-CoA. 2-Methylprop-2-enoyl-CoA + H2O <=> (S)-3-Hydroxyisobutyryl-CoA (R04224, EC 4.2.1.17). Catalysed by 3-hydroxyacyl-CoA dehydrogenase / enoyl-CoA hydratase / 3-hydroxybutyryl-CoA epimerase / enoyl-CoA isomerase: fadB.
